A KEGG organism pathway
Organism: Escherichia coli BL21-Gold(DE3)pLysS AG (Prokaryotes > Bacteria > Enterobacteria > Escherichia)
Genes are placed on KEGG's reference pathway by orthology. The organism may not use every step.

[Reaction sequence 1]
1) L-Lysine => Cadaverine. L-Lysine <=> Cadaverine + CO2 (R00462, EC 4.1.1.18). Catalysed by lysine decarboxylase: ECBD_3433, ECBD_3899.
2) Cadaverine => 5-Aminopentanal. Cadaverine + 2-Oxoglutarate <=> 5-Aminopentanal + L-Glutamate (R12214, EC 2.6.1.82). Catalysed by putrescine aminotransferase: ECBD_0669.
3) 5-Aminopentanal => 5-Aminopentanoate. 5-Aminopentanal + NAD+ + H2O <=> 5-Aminopentanoate + NADH + H+ (R12215, EC 1.2.1.19). Catalysed by aminobutyraldehyde dehydrogenase: ECBD_2195.
4) 5-Aminopentanoate <=> 5-Oxopentanoate. 5-Aminopentanoate + 2-Oxoglutarate <=> 5-Oxopentanoate + L-Glutamate (R02274, EC 2.6.1.48). Catalysed by 4-aminobutyrate aminotransferase / (S)-3-amino-2-methylpropionate transaminase / 5-aminovalerate transaminase: ECBD_1057.
5) 5-Oxopentanoate <=> Glutarate. 5-Oxopentanoate + NAD+ + H2O <=> Glutarate + NADH + H+ (R02401, EC 1.2.1.20). Catalysed by succinate-semialdehyde dehydrogenase / glutarate-semialdehyde dehydrogenase: ECBD_1058.
6) Glutarate + 2-Oxoglutarate => (S)-2-Hydroxyglutarate + Succinate. Glutarate + 2-Oxoglutarate + Oxygen <=> (S)-2-Hydroxyglutarate + Succinate + CO2 (R12216, EC 1.14.11.64). Catalysed by glutarate dioxygenase: ECBD_1060.
7) (S)-2-Hydroxyglutarate => 2-Oxoglutarate. (S)-2-Hydroxyglutarate + Quinone <=> 2-Oxoglutarate + Hydroquinone (R12217, EC 1.1.5.13). Catalysed by (S)-2-hydroxyglutarate dehydrogenase: ECBD_1059.

[Reaction sequence 2 (genes listed for only part of it)]
1) L-Lysine => 5-Aminopentanamide. Reaction R00449. No gene is listed for this step.
2) 5-Aminopentanamide => 5-Aminopentanoate. Reaction R02273. No gene is listed for this step.
3) 5-Aminopentanoate <=> 5-Oxopentanoate. Reaction R02274 (ECBD_1057), as in step 4 of reaction sequence 1.
4) 5-Oxopentanoate <=> Glutarate. Reaction R02401 (ECBD_1058), as in step 5 of reaction sequence 1.
5) Glutarate + 2-Oxoglutarate => (S)-2-Hydroxyglutarate + Succinate. Reaction R12216 (ECBD_1060), as in step 6 of reaction sequence 1.
6) (S)-2-Hydroxyglutarate => 2-Oxoglutarate. Reaction R12217 (ECBD_1059), as in step 7 of reaction sequence 1.
7) From the product of step 4: Glutarate => Glutaryl-CoA. Reaction R13035. No gene is listed for this step.
8) Glutaryl-CoA => Crotonoyl-CoA. Reaction R02488. No gene is listed for this step.
9) Crotonoyl-CoA => (S)-3-Hydroxybutanoyl-CoA. (S)-3-Hydroxybutanoyl-CoA <=> Crotonoyl-CoA + H2O (R03026, EC 4.2.1.17). Catalysed by 3-hydroxyacyl-CoA dehydrogenase / enoyl-CoA hydratase / 3-hydroxybutyryl-CoA epimerase: ECBD_1319; 3-hydroxyacyl-CoA dehydrogenase / enoyl-CoA hydratase / 3-hydroxybutyryl-CoA epimerase / enoyl-CoA isomerase: ECBD_4179.
10) (S)-3-Hydroxybutanoyl-CoA <=> Acetoacetyl-CoA. (S)-3-Hydroxybutanoyl-CoA + NAD+ <=> Acetoacetyl-CoA + NADH + H+ (R01975, EC 1.1.1.35). Catalysed by 3-hydroxyacyl-CoA dehydrogenase / enoyl-CoA hydratase / 3-hydroxybutyryl-CoA epimerase: ECBD_1319; 3-hydroxyacyl-CoA dehydrogenase / enoyl-CoA hydratase / 3-hydroxybutyryl-CoA epimerase / enoyl-CoA isomerase: ECBD_4179.
11) Acetoacetyl-CoA => Acetyl-CoA. 2 Acetyl-CoA <=> CoA + Acetoacetyl-CoA (R00238, EC 2.3.1.9). Catalysed by acetyl-CoA C-acetyltransferase: ECBD_0878, ECBD_1435.

[Further reactions]
L-Lysine <=> D-Lysine (R00460, EC 5.1.1.10). Catalysed by amino-acid racemase: ECBD_0884.
2-Oxoadipate => (R)-2-Hydroxyglutarate. 2-Oxoadipate + Oxygen <=> (R)-2-Hydroxyglutarate + CO2 (R13011, EC 1.13.11.93). Catalysed by 2-oxoadipate dioxygenase/decarboxylase: ECBD_2216.
(R)-2-Hydroxyglutarate <=> 2-Oxoglutarate (R13036, EC 1.1.-.-). Catalysed by (R)-2-hydroxyglutarate dehydrogenase: ECBD_1959.
[Dihydrolipoyllysine-residue succinyltransferase] S-glutaryldihydrolipoyllysine => Glutaryl-CoA. Glutaryl-CoA + Enzyme N6-(dihydrolipoyl)lysine <=> CoA + [Dihydrolipoyllysine-residue succinyltransferase] S-glutaryldihydrolipoyllysine (R02571, EC 2.3.1.61). Catalysed by 2-oxoglutarate dehydrogenase E2 component (dihydrolipoamide succinyltransferase): ECBD_2934.
Enzyme N6-(dihydrolipoyl)lysine => Enzyme N6-(lipoyl)lysine. Enzyme N6-(dihydrolipoyl)lysine + NAD+ <=> Enzyme N6-(lipoyl)lysine + NADH + H+ (R07618, EC 1.8.1.4). Catalysed by dihydrolipoyl dehydrogenase: ECBD_3503.
Acetoacetate + Butanoyl-CoA => Acetoacetyl-CoA. Butanoyl-CoA + Acetoacetate <=> Butanoic acid + Acetoacetyl-CoA (R01365, EC 2.8.3.9). Catalysed by acetate CoA/acetoacetate CoA-transferase alpha subunit: ECBD_1438; acetate CoA/acetoacetate CoA-transferase beta subunit: ECBD_1437.

The pathway described above: Lysine degradation - Escherichia coli BL21-Gold(DE3)pLysS AG
KEGG pathway ebd00310
Class: Metabolism > Amino acid metabolism

[Modules complete in this genome]
Lysine degradation, bacteria, L-lysine => succinate (M00956)
